Recon4_OVCA (SysBioChalmers/EnzymeConstrained_humanModels): Glycosylphosphatidylinositol (GPI)-anchor biosynthesis
Organism: Homo sapiens
28 reactions and 23 genes.

1. HMR_8379, EC 2.4.1.198
   PI pool + UDP-N-acetylglucosamine => N-acetyl-D-glucosaminylphosphatidylinositol + UDP  (cytosol)
   Genes: PIGQ or PIGH or PIGC or PYURF or PIGA or PIGP

2. HMR_8380, EC 3.5.1.89
   H2O + N-acetyl-D-glucosaminylphosphatidylinositol => 6-(alpha-D-glucosaminyl)-1-phosphatidyl-1D-myo-inositol + acetate  (cytosol)
   Genes: PIGL

3. HMR_7185, EC 2.4.1.198
   PI pool + UDP-N-acetylglucosamine => N-acetyl-D-glucosaminylphosphatidylinositol + UDP  (endoplasmic reticulum)
   Genes: PIGQ or PIGH or PIGC or PYURF or PIGA or PIGP

4. HMR_7186, EC 3.5.1.89
   H2O + N-acetyl-D-glucosaminylphosphatidylinositol => 6-(alpha-D-glucosaminyl)-1-phosphatidyl-1D-myo-inositol + acetate  (endoplasmic reticulum)
   Genes: PIGL

5. HMR_7187, EC 2.3.-.-
   6-(alpha-D-glucosaminyl)-1-phosphatidyl-1D-myo-inositol + palmitoyl-CoA => CoA + glucosaminyl-acylphosphatidylinositol  (endoplasmic reticulum)
   Genes: ENSG00000184886

6. HMR_8383, EC 2.4.1.-
   dolichyl-phosphate-D-mannose + glucosaminyl-acylphosphatidylinositol => dolichyl-phosphate + mgacpail heparan sulfate  (endoplasmic reticulum)
   Genes: PIGM or PIGX

7. HMR_8384, EC 2.4.1.-
   dolichyl-phosphate-D-mannose + mgacpail heparan sulfate => dolichyl-phosphate + m2gacpail heparan sulfate  (endoplasmic reticulum)
   Genes: PIGV

8. HMR_8385, EC 2.4.1.-
   dolichyl-phosphate-D-mannose + m2gacpail heparan sulfate => dolichyl-phosphate + m3gacpail heparan sulfate  (endoplasmic reticulum)
   Genes: PIGB

9. HMR_8393
   m3gacpail heparan sulfate + PE-LD pool => 1,2-diacylglycerol-LD-PE pool + em3gacpail heparan sulfate  (endoplasmic reticulum)
   Genes: PIGF or PIGO or PIGG

10. HMR 8395 (HMR_8395)
   em3gacpail heparan sulfate + PE-LD pool => 1,2-diacylglycerol-LD-PE pool + emem2gacpail heparan sulfate  (endoplasmic reticulum)
   Genes: PIGF or PIGG

11. HMR 8399 (HMR_8399), EC 2.7.-.-
   emem2gacpail heparan sulfate + PE-LD pool => 1,2-diacylglycerol-LD-PE pool + gpi heparan sulfate  (endoplasmic reticulum)
   Genes: PIGN

12. HMR_8404
   glycophosphatidylinositol-(GPI)-anchored-protein-precursor + gpi heparan sulfate => gpi_prot heparan sulfate + gpi_sig  (endoplasmic reticulum)
   Genes: PIGS or PIGU or PIGT or PIGK or GPAA1

13. HMR_8405, EC 3.1.-.-
   gpi_prot heparan sulfate + H2O => dgpi_prot heparan sulfate + palmitate  (endoplasmic reticulum)
   Genes: PGAP1

14. HMR 8397 (HMR_8397), EC 2.7.-.-
   em3gacpail heparan sulfate + PE-LD pool => 1,2-diacylglycerol-LD-PE pool + em2emgacpail heparan sulfate  (endoplasmic reticulum)
   Genes: PIGN

15. HMR_8390, EC 2.4.1.-
   dolichyl-phosphate-D-mannose + em2emgacpail heparan sulfate => dolichyl-phosphate + mem2emgacpail heparan sulfate  (endoplasmic reticulum)
   Genes: PIGZ

16. HMR_8407
   glycophosphatidylinositol-(GPI)-anchored-protein-precursor + mem2emgacpail heparan sulfate => gpi_sig + mem2emgacpail_prot heparan sulfate  (endoplasmic reticulum)
   Genes: PIGS or PIGU or PIGT or PIGK or GPAA1

17. HMR_8398
   em2emgacpail heparan sulfate + PE-LD pool => 1,2-diacylglycerol-LD-PE pool + gpi heparan sulfate  (endoplasmic reticulum)
   Genes: PIGF or PIGG

18. HMR_8402
   em2emgacpail heparan sulfate + glycophosphatidylinositol-(GPI)-anchored-protein-precursor => em2emgacpail_prot heparan sulfate + gpi_sig  (endoplasmic reticulum)
   Genes: PIGS or PIGU or PIGT or PIGK or GPAA1

19. HMR_8403, EC 3.1.-.-
   em2emgacpail_prot heparan sulfate + H2O => dem2emgacpail_prot heparan sulfate + palmitate  (endoplasmic reticulum)
   Genes: PGAP1

20. HMR_8394, EC 2.7.-.-
   m3gacpail heparan sulfate + PE-LD pool => 1,2-diacylglycerol-LD-PE pool + m2emgacpail heparan sulfate  (endoplasmic reticulum)
   Genes: PIGN

21. HMR_8389, EC 2.4.1.-
   dolichyl-phosphate-D-mannose + m2emgacpail heparan sulfate => dolichyl-phosphate + m3emgacpail heparan sulfate  (endoplasmic reticulum)
   Genes: PIGZ

22. HMR_8401
   m3emgacpail heparan sulfate + PE-LD pool => 1,2-diacylglycerol-LD-PE pool + mem2emgacpail heparan sulfate  (endoplasmic reticulum)
   Genes: PIGF or PIGO or PIGG

23. HMR_8396
   m2emgacpail heparan sulfate + PE-LD pool => 1,2-diacylglycerol-LD-PE pool + em2emgacpail heparan sulfate  (endoplasmic reticulum)
   Genes: PIGF or PIGO or PIGG

24. HMR_8406
   glycophosphatidylinositol-(GPI)-anchored-protein-precursor + m3gacpail heparan sulfate => gpi_sig + m3gacpail_prot heparan sulfate  (endoplasmic reticulum)
   Genes: PIGS or PIGU or PIGT or PIGK or GPAA1

25. HMR_8392, EC 2.7.-.-
   m2gacpail heparan sulfate + PE-LD pool => 1,2-diacylglycerol-LD-PE pool + memgacpail heparan sulfate  (endoplasmic reticulum)
   Genes: PIGN

26. HMR_8388, EC 2.4.1.-
   dolichyl-phosphate-D-mannose + memgacpail heparan sulfate => dolichyl-phosphate + m2emgacpail heparan sulfate  (endoplasmic reticulum)
   Genes: PIGB

27. HMR_8391, EC 2.7.-.-
   mgacpail heparan sulfate + PE-LD pool => 1,2-diacylglycerol-LD-PE pool + emgacpail heparan sulfate  (endoplasmic reticulum)
   Genes: PIGN

28. HMR_8387, EC 2.4.1.-
   dolichyl-phosphate-D-mannose + emgacpail heparan sulfate => dolichyl-phosphate + memgacpail heparan sulfate  (endoplasmic reticulum)
   Genes: PIGV